Metabolic pathways - Polyangium aurulentum (part 4 of 8)
KEGG pathway pauu01100
Organism: Polyangium aurulentum (Prokaryotes > Bacteria > Myxococcota > Polyangium)
The steps and any description are KEGG's general ones. This genome's genes are matched to them by orthology.

F420 biosynthesis, archaea (module M00378, partly present)
(1) 5-Amino-6-(1-D-ribitylamino)uracil <=> 5-Amino-5-(4-hydroxybenzyl)-6-(D-ribitylimino)-5,6-dihydrouracil. 5-Amino-6-(1-D-ribitylamino)uracil + L-Tyrosine + S-Adenosyl-L-methionine <=> 5-Amino-5-(4-hydroxybenzyl)-6-(D-ribitylimino)-5,6-dihydrouracil + Iminoglycine + L-Methionine + 5'-Deoxyadenosine (R12161, EC 2.5.1.147). Catalysed by FO synthase: cofG (E8A73_035595); 5-amino-6-(D-ribitylamino)uracil---L-tyrosine 4-hydroxyphenyl transferase: cofH (E8A73_035590).
(2) 5-Amino-5-(4-hydroxybenzyl)-6-(D-ribitylimino)-5,6-dihydrouracil <=> 7,8-Didemethyl-8-hydroxy-5-deazariboflavin. 5-Amino-5-(4-hydroxybenzyl)-6-(D-ribitylimino)-5,6-dihydrouracil + S-Adenosyl-L-methionine <=> 7,8-Didemethyl-8-hydroxy-5-deazariboflavin + Ammonia + L-Methionine + 5'-Deoxyadenosine (R12162, EC 4.3.1.32). Catalysed by FO synthase: cofG.
(3) New starting compound: (2S)-2-Phospholactate <=> (2S)-Lactyl-2-diphospho-5'-guanosine. (2S)-2-Phospholactate + GTP <=> (2S)-Lactyl-2-diphospho-5'-guanosine + Diphosphate (R09397, EC 2.7.7.68). Catalysed by 2-phospho-L-lactate/phosphoenolpyruvate guanylyltransferase: cofC (E8A73_035585).
(4) (2S)-Lactyl-2-diphospho-5'-guanosine + 7,8-Didemethyl-8-hydroxy-5-deazariboflavin <=> Coenzyme F420-0. 7,8-Didemethyl-8-hydroxy-5-deazariboflavin + (2S)-Lactyl-2-diphospho-5'-guanosine <=> Coenzyme F420-0 + GMP (R09398, EC 2.7.8.28). Catalysed by LPPG:FO 2-phospho-L-lactate transferase: cofD (E8A73_035580).
(5) Coenzyme F420-0 <=> Coenzyme F420-1. Coenzyme F420-0 + GTP + L-Glutamate <=> Coenzyme F420-1 + GDP + Orthophosphate (R09399, EC 6.3.2.31). Catalysed by coenzyme F420-0:L-glutamate ligase / coenzyme F420-1:gamma-L-glutamate ligase: cofE (E8A73_035575).
(6) Coenzyme F420-1 <=> Coenzyme F420. Coenzyme F420-1 + GTP + L-Glutamate <=> Coenzyme F420 + GDP + Orthophosphate (R09400, EC 6.3.2.34). Catalysed by coenzyme F420-0:L-glutamate ligase / coenzyme F420-1:gamma-L-glutamate ligase: cofE.

Pimeloyl-ACP biosynthesis, BioC-BioH pathway, malonyl-ACP => pimeloyl-ACP (module M00572, partly present)
(1) Malonyl-[acyl-carrier protein] <=> Malonyl-[acp] methyl ester. Reaction R09543. No gene is listed for this step.
(2) Malonyl-[acp] methyl ester <=> 3-Ketoglutaryl-[acp] methyl ester. Malonyl-[acp] methyl ester + Malonyl-[acyl-carrier protein] <=> 3-Ketoglutaryl-[acp] methyl ester + CO2 + Acyl-carrier protein (R10115, EC 2.3.1.179, 2.3.1.41). Catalysed by 3-oxoacyl-[acyl-carrier-protein] synthase I: E8A73_001200, E8A73_001215, E8A73_022940, E8A73_029290; 3-oxoacyl-[acyl-carrier-protein] synthase II: E8A73_001210, E8A73_001405, E8A73_012345, E8A73_028880, fabF.
(3) 3-Ketoglutaryl-[acp] methyl ester <=> 3-Hydroxyglutaryl-[acp] methyl ester. 3-Ketoglutaryl-[acp] methyl ester + NADPH + H+ <=> 3-Hydroxyglutaryl-[acp] methyl ester + NADP+ (R10116, EC 1.1.1.100). Catalysed by 3-oxoacyl-[acyl-carrier protein] reductase: E8A73_001185, fabG, E8A73_001310, E8A73_002860, E8A73_005955, E8A73_020050, E8A73_024025, E8A73_024035, E8A73_044735.
(4) 3-Hydroxyglutaryl-[acp] methyl ester <=> Enoylglutaryl-[acp] methyl ester. 3-Hydroxyglutaryl-[acp] methyl ester <=> Enoylglutaryl-[acp] methyl ester + H2O (R10117, EC 4.2.1.59). Catalysed by 3-hydroxyacyl-[acyl-carrier-protein] dehydratase: E8A73_001195, E8A73_024775, fabZ.
(5) Enoylglutaryl-[acp] methyl ester <=> Glutaryl-[acp] methyl ester. Reaction R10118. No gene is listed for this step.
(6) Glutaryl-[acp] methyl ester <=> 3-Ketopimeloyl-[acp] methyl ester. Glutaryl-[acp] methyl ester + Malonyl-[acyl-carrier protein] <=> 3-Ketopimeloyl-[acp] methyl ester + CO2 + Acyl-carrier protein (R10119, EC 2.3.1.179, 2.3.1.41). Catalysed by 3-oxoacyl-[acyl-carrier-protein] synthase I: E8A73_001200, E8A73_001215, E8A73_022940, E8A73_029290; 3-oxoacyl-[acyl-carrier-protein] synthase II: E8A73_001210, E8A73_001405, E8A73_012345, E8A73_028880, fabF.
(7) 3-Ketopimeloyl-[acp] methyl ester <=> 3-Hydroxypimeloyl-[acp] methyl ester. 3-Ketopimeloyl-[acp] methyl ester + NADPH + H+ <=> 3-Hydroxypimeloyl-[acp] methyl ester + NADP+ (R10120, EC 1.1.1.100). Catalysed by 3-oxoacyl-[acyl-carrier protein] reductase: E8A73_001185, fabG, E8A73_001310, E8A73_002860, E8A73_005955, E8A73_020050, E8A73_024025, E8A73_024035, E8A73_044735.
(8) 3-Hydroxypimeloyl-[acp] methyl ester <=> Enoylpimeloyl-[acp] methyl ester. 3-Hydroxypimeloyl-[acp] methyl ester <=> Enoylpimeloyl-[acp] methyl ester + H2O (R10121, EC 4.2.1.59). Catalysed by 3-hydroxyacyl-[acyl-carrier-protein] dehydratase: E8A73_001195, E8A73_024775, fabZ.
(9) Enoylpimeloyl-[acp] methyl ester <=> Pimeloyl-[acyl-carrier protein] methyl ester. Reaction R10122. No gene is listed for this step.
(10) Pimeloyl-[acyl-carrier protein] methyl ester <=> Pimeloyl-[acyl-carrier protein]. Reaction R09725. No gene is listed for this step.

Arginine biosynthesis, glutamate => acetylcitrulline => arginine (module M00845, partly present)
(1) L-Glutamate <=> N-Acetyl-L-glutamate. Acetyl-CoA + L-Glutamate <=> CoA + N-Acetyl-L-glutamate (R00259, EC 2.3.1.1). Catalysed by glutamate N-acetyltransferase / amino-acid N-acetyltransferase: argJ (E8A73_016360).
(2) N-Acetyl-L-glutamate <=> N-Acetyl-L-glutamate 5-phosphate. Reaction R02649. No gene is listed for this step.
(3) N-Acetyl-L-glutamate 5-phosphate <=> N-Acetyl-L-glutamate 5-semialdehyde. N-Acetyl-L-glutamate 5-semialdehyde + Orthophosphate + NADP+ <=> N-Acetyl-L-glutamate 5-phosphate + NADPH + H+ (R03443, EC 1.2.1.38). Catalysed by N-acetyl-gamma-glutamyl-phosphate reductase: argC (E8A73_016365).
(4) N-Acetyl-L-glutamate 5-semialdehyde <=> N-Acetylornithine. N-Acetylornithine + 2-Oxoglutarate <=> N-Acetyl-L-glutamate 5-semialdehyde + L-Glutamate (R02283, EC 2.6.1.11). Catalysed by acetylornithine/N-succinyldiaminopimelate aminotransferase: E8A73_017515.
(5) N-Acetylornithine + Carbamoyl phosphate <=> N-Acetyl-L-citrulline. Reaction R07245. No gene is listed for this step.
(6) N-Acetyl-L-citrulline <=> L-Citrulline. N-Acetyl-L-citrulline + H2O <=> Acetate + L-Citrulline (R09107, EC 3.5.1.16). Catalysed by acetylornithine deacetylase: E8A73_036260.
(7) L-Citrulline + L-Aspartate <=> N-(L-Arginino)succinate. Reaction R01954 (argG), as in step 4 of module M00978.
(8) N-(L-Arginino)succinate <=> L-Arginine + Fumarate. Reaction R01086 (argH), as in step 5 of module M00978.

Adenine ribonucleotide degradation, AMP => Urate (module M00958, partly present)
(1) AMP <=> IMP. Reaction R00181. No gene is listed for this step.
(2) IMP <=> Inosine. IMP + H2O <=> Inosine + Orthophosphate (R01126, EC 3.1.3.5). Catalysed by 5'-nucleotidase: E8A73_012070; 5'/3'-nucleotidase: surE (E8A73_047965); 5'-nucleotidase / UDP-sugar diphosphatase: E8A73_023925.
(3) From the substrate of step 1: AMP <=> Adenosine. AMP + H2O <=> Adenosine + Orthophosphate (R00183, EC 3.1.3.5). Catalysed by 5'-nucleotidase: E8A73_012070; 5'/3'-nucleotidase: surE; 5'-nucleotidase / UDP-sugar diphosphatase: E8A73_023925.
(4) Adenosine <=> Inosine. Adenosine + H2O <=> Inosine + Ammonia (R01560, EC 3.5.4.4). Catalysed by adenosine deaminase: add (E8A73_006975); purine-nucleoside/S-methyl-5'-thioadenosine phosphorylase / adenosine deaminase: pgeF (E8A73_017610).
(5) Inosine <=> Hypoxanthine. Inosine + Orthophosphate <=> Hypoxanthine + alpha-D-Ribose 1-phosphate (R01863, EC 2.4.2.1). Catalysed by purine-nucleoside phosphorylase: E8A73_047460; purine-nucleoside/S-methyl-5'-thioadenosine phosphorylase / adenosine deaminase: pgeF.
(6) Hypoxanthine <=> Xanthine. Hypoxanthine + NAD+ + H2O <=> Xanthine + NADH + H+ (R01768, EC 1.17.1.4). Catalysed by xanthine dehydrogenase molybdenum-binding subunit: E8A73_046960; xanthine dehydrogenase YagS FAD-binding subunit: E8A73_046965; xanthine dehydrogenase YagT iron-sulfur-binding subunit: E8A73_046955.
(7) Xanthine <=> Urate. Xanthine + NAD+ + H2O <=> Urate + NADH + H+ (R02103, EC 1.17.1.4). Catalysed by xanthine dehydrogenase molybdenum-binding subunit: E8A73_046960; xanthine dehydrogenase YagS FAD-binding subunit: E8A73_046965; xanthine dehydrogenase YagT iron-sulfur-binding subunit: E8A73_046955.

NAD biosynthesis, tryptophan => quinolinate => NAD (module M00912, partly present)
(1) L-Tryptophan <=> L-Formylkynurenine. L-Tryptophan + Oxygen <=> L-Formylkynurenine (R00678, EC 1.13.11.11). Catalysed by tryptophan 2,3-dioxygenase: E8A73_011465.
(2) L-Formylkynurenine <=> L-Kynurenine. L-Formylkynurenine + H2O <=> Formate + L-Kynurenine (R01959, EC 3.5.1.9). Catalysed by arylformamidase: E8A73_008945.
(3) L-Kynurenine <=> 3-Hydroxy-L-kynurenine. Reaction R01960. No gene is listed for this step.
(4) 3-Hydroxy-L-kynurenine <=> 3-Hydroxyanthranilate. 3-Hydroxy-L-kynurenine + H2O <=> 3-Hydroxyanthranilate + L-Alanine (R02668, EC 3.7.1.3). Catalysed by kynureninase: kynU (E8A73_039360).
(5) 3-Hydroxyanthranilate <=> 2-Amino-3-carboxymuconate semialdehyde. Reaction R02665. No gene is listed for this step.
(6) 2-Amino-3-carboxymuconate semialdehyde <=> Quinolinate. Quinolinate + H2O <=> 2-Amino-3-carboxymuconate semialdehyde (R04293). Non-enzymatic.
(7) Quinolinate <=> Nicotinate D-ribonucleotide. Reaction R03348 (nadC), as in step 3 of module M00115.
(8) Nicotinate D-ribonucleotide <=> Deamino-NAD+. Reaction R03005 (E8A73_026730), as in step 4 of module M00115.
(9) Deamino-NAD+ <=> NAD+. Reaction R00257 (nadE), as in step 5 of module M00115.

Thiamine biosynthesis, prokaryotes, AIR (+ DXP/glycine) => TMP/TPP (module M00895, partly present)
(1) Sulfur-carrier protein <=> Adenylyl-[sulfur-carrier protein]. Reaction R07459. No gene is listed for this step.
(2) Adenylyl-[sulfur-carrier protein] <=> Thiocarboxy-[sulfur-carrier protein]. Reaction R07461. No gene is listed for this step.
(3) New starting compound: Glycine <=> Iminoglycine. Glycine + Oxygen <=> Iminoglycine + Hydrogen peroxide (R07463, EC 1.4.3.19). Catalysed by glycine oxidase: thiO (E8A73_012500).
(4) 1-Deoxy-D-xylulose 5-phosphate + Iminoglycine + Thiocarboxy-[sulfur-carrier protein] <=> 2-[(2R,5Z)-2-Carboxy-4-methylthiazol-5(2H)-ylidene]ethyl phosphate. 1-Deoxy-D-xylulose 5-phosphate + Iminoglycine + Thiocarboxy-[sulfur-carrier protein] <=> 2-[(2R,5Z)-2-Carboxy-4-methylthiazol-5(2H)-ylidene]ethyl phosphate + Sulfur-carrier protein + 2 H2O (R10247, EC 2.8.1.10). Catalysed by thiazole synthase: E8A73_044345.
(5) 2-[(2R,5Z)-2-Carboxy-4-methylthiazol-5(2H)-ylidene]ethyl phosphate <=> 2-(2-Carboxy-4-methylthiazol-5-yl)ethyl phosphate. Reaction R09977. No gene is listed for this step.
(6) New starting compound: Aminoimidazole ribotide <=> 4-Amino-2-methyl-5-(phosphooxymethyl)pyrimidine. Aminoimidazole ribotide + S-Adenosyl-L-methionine <=> 4-Amino-2-methyl-5-(phosphooxymethyl)pyrimidine + 5'-Deoxyadenosine + L-Methionine + Formate + CO (R03472, EC 4.1.99.17). Catalysed by phosphomethylpyrimidine synthase: thiC (E8A73_043590).
(7) 4-Amino-2-methyl-5-(phosphooxymethyl)pyrimidine <=> 4-Amino-5-hydroxymethyl-2-methylpyrimidine diphosphate. Reaction R04509 (thiD), as in step 3 of module M00899.
(8) 4-Amino-5-hydroxymethyl-2-methylpyrimidine diphosphate + 2-(2-Carboxy-4-methylthiazol-5-yl)ethyl phosphate <=> Thiamin monophosphate. 4-Amino-5-hydroxymethyl-2-methylpyrimidine diphosphate + 2-(2-Carboxy-4-methylthiazol-5-yl)ethyl phosphate <=> Thiamin monophosphate + Diphosphate + CO2 (R10712, EC 2.5.1.3). Catalysed by thiamine-phosphate pyrophosphorylase: E8A73_002520, E8A73_044325.
(9) Thiamin monophosphate <=> Thiamin diphosphate. ATP + Thiamin monophosphate <=> ADP + Thiamin diphosphate (R00617, EC 2.7.4.16). Catalysed by thiamine-monophosphate kinase: thiL (E8A73_019300).

PreQ1 biosynthesis, GTP => 7-Aminomethyl-7-deazaguanine (module M00988, partly present)
(1) GTP <=> Formamidopyrimidine nucleoside triphosphate. Reaction R00428 (E8A73_017160), as in step 1 of module M00126.
(2) Formamidopyrimidine nucleoside triphosphate <=> 2,5-Diaminopyrimidine nucleoside triphosphate. Reaction R05046 (E8A73_017160), as in step 2 of module M00126.
(3) 2,5-Diaminopyrimidine nucleoside triphosphate <=> 2,5-Diamino-6-(5'-triphosphoryl-3',4'-trihydroxy-2'-oxopentyl)-amino-4-oxopyrimidine. Reaction R05048 (E8A73_017160), as in step 3 of module M00126.
(4) 2,5-Diamino-6-(5'-triphosphoryl-3',4'-trihydroxy-2'-oxopentyl)-amino-4-oxopyrimidine <=> 7,8-Dihydroneopterin 3'-triphosphate. Reaction R04639 (E8A73_017160), as in step 4 of module M00126.
(5) 7,8-Dihydroneopterin 3'-triphosphate <=> 6-Carboxy-5,6,7,8-tetrahydropterin. 7,8-Dihydroneopterin 3'-triphosphate + H2O <=> 6-Carboxy-5,6,7,8-tetrahydropterin + Acetaldehyde + Triphosphate (R09959, EC 4.1.2.50). Catalysed by 6-pyruvoyltetrahydropterin/6-carboxytetrahydropterin synthase: E8A73_042075.
(6) 6-Carboxy-5,6,7,8-tetrahydropterin <=> 7-Carboxy-7-carbaguanine. 6-Carboxy-5,6,7,8-tetrahydropterin <=> 7-Carboxy-7-carbaguanine + Ammonia (R10002, EC 4.3.99.3). Catalysed by 7-carboxy-7-deazaguanine synthase: E8A73_044250.
(7) 7-Carboxy-7-carbaguanine <=> 7-Cyano-7-carbaguanine. Reaction R09978. No gene is listed for this step.
(8) 7-Cyano-7-carbaguanine <=> 7-Aminomethyl-7-carbaguanine. Reaction R07605. No gene is listed for this step.

Ornithine biosynthesis, glutamate => ornithine (module M00028, partly present)
(1) L-Glutamate <=> N-Acetyl-L-glutamate. Reaction R00259 (argJ), as in step 1 of module M00845.
(2) N-Acetyl-L-glutamate <=> N-Acetyl-L-glutamate 5-phosphate. Reaction R02649. No gene is listed for this step.
(3) N-Acetyl-L-glutamate 5-phosphate <=> N-Acetyl-L-glutamate 5-semialdehyde. Reaction R03443 (argC), as in step 3 of module M00845.
(4) N-Acetyl-L-glutamate 5-semialdehyde <=> N-Acetylornithine. Reaction R02283 (E8A73_017515), as in step 4 of module M00845.
(5) N-Acetylornithine <=> L-Ornithine. N-Acetylornithine + H2O <=> Acetate + L-Ornithine (R00669, EC 3.5.1.16). Catalysed by acetylornithine deacetylase: E8A73_036260. Alternatively: N-Acetylornithine + L-Glutamate <=> L-Ornithine + N-Acetyl-L-glutamate (R02282, EC 2.3.1.35). Catalysed by glutamate N-acetyltransferase / amino-acid N-acetyltransferase: argJ.

Leucine degradation, leucine => acetoacetate + acetyl-CoA (module M00036, partly present)
(1) L-Leucine <=> 4-Methyl-2-oxopentanoate. L-Leucine + 2-Oxoglutarate <=> 4-Methyl-2-oxopentanoate + L-Glutamate (R01090, EC 2.6.1.42). Catalysed by branched-chain amino acid aminotransferase: E8A73_009750, E8A73_010065.
(2) 4-Methyl-2-oxopentanoate + Enzyme N6-(lipoyl)lysine => [Dihydrolipoyllysine-residue (2-methylpropanoyl)transferase] S-(3-methylbutanoyl)dihydrolipoyllysine. Reaction R07601 then R07602. No gene is listed for this step.
(3) [Dihydrolipoyllysine-residue (2-methylpropanoyl)transferase] S-(3-methylbutanoyl)dihydrolipoyllysine <=> 3-Methylbutanoyl-CoA + Enzyme N6-(dihydrolipoyl)lysine. 3-Methylbutanoyl-CoA + Enzyme N6-(dihydrolipoyl)lysine <=> CoA + [Dihydrolipoyllysine-residue (2-methylpropanoyl)transferase] S-(3-methylbutanoyl)dihydrolipoyllysine (R04097, EC 2.3.1.168). Catalysed by 2-oxoisovalerate dehydrogenase E2 component (dihydrolipoyl transacylase): E8A73_006100, E8A73_027340.
(4) Enzyme N6-(dihydrolipoyl)lysine <=> Enzyme N6-(lipoyl)lysine. Reaction R07618 (lpdA), as in step 6 of module M00009.
(5) From the product of step 3: 3-Methylbutanoyl-CoA <=> 3-Methylcrotonyl-CoA. 3-Methylbutanoyl-CoA + FAD <=> 3-Methylcrotonyl-CoA + FADH2 (R04095, EC 1.3.8.4, 1.3.8.7). Catalysed by acyl-CoA dehydrogenase: E8A73_027670, E8A73_039595, E8A73_043820; isovaleryl-CoA dehydrogenase: E8A73_010270.
(6) 3-Methylcrotonyl-CoA <=> 3-Methylglutaconyl-CoA. Reaction R04138. No gene is listed for this step.
(7) 3-Methylglutaconyl-CoA <=> (S)-3-Hydroxy-3-methylglutaryl-CoA. Reaction R02085. No gene is listed for this step.
(8) (S)-3-Hydroxy-3-methylglutaryl-CoA <=> Acetoacetate. (S)-3-Hydroxy-3-methylglutaryl-CoA <=> Acetyl-CoA + Acetoacetate (R01360, EC 4.1.3.4). Catalysed by hydroxymethylglutaryl-CoA lyase: E8A73_047110.

Tyrosine degradation, tyrosine => homogentisate (module M00044, partly present)
(1) L-Tyrosine <=> 3-(4-Hydroxyphenyl)pyruvate. L-Tyrosine + 2-Oxoglutarate <=> 3-(4-Hydroxyphenyl)pyruvate + L-Glutamate (R00734, EC 2.6.1.1, 2.6.1.9). Catalysed by aspartate aminotransferase: E8A73_031665, E8A73_041100; histidinol-phosphate aminotransferase: hisC.
(2) 3-(4-Hydroxyphenyl)pyruvate <=> Homogentisate. 3-(4-Hydroxyphenyl)pyruvate + Oxygen <=> Homogentisate + CO2 (R02521, EC 1.13.11.27). Catalysed by 4-hydroxyphenylpyruvate dioxygenase: E8A73_044940.
(3) Homogentisate <=> 4-Maleylacetoacetate. Homogentisate + Oxygen <=> 4-Maleylacetoacetate (R02519, EC 1.13.11.5). Catalysed by homogentisate 1,2-dioxygenase: E8A73_044945.
(4) 4-Maleylacetoacetate <=> 4-Fumarylacetoacetate (R03181, EC 5.2.1.2). Catalysed by maleylacetoacetate isomerase: maiA (E8A73_044935).
(5) 4-Fumarylacetoacetate <=> Acetoacetate + Fumarate. Acetoacetate + Fumarate <=> 4-Fumarylacetoacetate + H2O (R01364, EC 3.7.1.2). Catalysed by fumarylacetoacetate (FAA) hydrolase: E8A73_044930.

Pyridoxal phosphate biosynthesis, erythrose-4P => pyridoxal-P (module M00124, partly present)
(1) D-Erythrose 4-phosphate <=> 4-Phospho-D-erythronate. Reaction R01825. No gene is listed for this step.
(2) 4-Phospho-D-erythronate <=> 2-Oxo-3-hydroxy-4-phosphobutanoate. Reaction R04210. No gene is listed for this step.
(3) 2-Oxo-3-hydroxy-4-phosphobutanoate <=> O-Phospho-4-hydroxy-L-threonine. O-Phospho-4-hydroxy-L-threonine + 2-Oxoglutarate <=> 2-Oxo-3-hydroxy-4-phosphobutanoate + L-Glutamate (R05085, EC 2.6.1.52). Catalysed by phosphoserine aminotransferase: serC (E8A73_039610).
(4) O-Phospho-4-hydroxy-L-threonine <=> 2-Amino-3-oxo-4-phosphonooxybutyrate. O-Phospho-4-hydroxy-L-threonine + NAD+ <=> 2-Amino-3-oxo-4-phosphonooxybutyrate + NADH + H+ (R05681, EC 1.1.1.262). Catalysed by 4-hydroxythreonine-4-phosphate dehydrogenase: pdxA (E8A73_014945).
(5) 2-Amino-3-oxo-4-phosphonooxybutyrate <=> 3-Amino-2-oxopropyl phosphate. 2-Amino-3-oxo-4-phosphonooxybutyrate <=> 3-Amino-2-oxopropyl phosphate + CO2 (R07406, EC 1.1.1.262). Catalysed by 4-hydroxythreonine-4-phosphate dehydrogenase: pdxA.
(6) 3-Amino-2-oxopropyl phosphate <=> Pyridoxine phosphate. 3-Amino-2-oxopropyl phosphate + 1-Deoxy-D-xylulose 5-phosphate <=> Pyridoxine phosphate + Orthophosphate + 2 H2O (R05838, EC 2.6.99.2). Catalysed by pyridoxine 5-phosphate synthase: E8A73_003965.
(7) Pyridoxine phosphate <=> Pyridoxal phosphate. Pyridoxine phosphate + Oxygen <=> Hydrogen peroxide + Pyridoxal phosphate (R00278, EC 1.4.3.5). Catalysed by pyridoxamine 5'-phosphate oxidase: pdxH (E8A73_025500), E8A73_045900.

Purine degradation, xanthine => urea (module M00546, partly present)
(1) Xanthine <=> Urate. Reaction R02103 (E8A73_046960, E8A73_046965, E8A73_046955), as in step 7 of module M00958.
(2) Urate <=> 5-Hydroxyisourate. Reaction R02106 or R09514. No gene is listed for this step.
(3) 5-Hydroxyisourate <=> 5-Hydroxy-2-oxo-4-ureido-2,5-dihydro-1H-imidazole-5-carboxylate. 5-Hydroxyisourate + H2O <=> 5-Hydroxy-2-oxo-4-ureido-2,5-dihydro-1H-imidazole-5-carboxylate (R06601, EC 3.5.2.17). Catalysed by 5-hydroxyisourate hydrolase: uraH (E8A73_001100).
(4) 5-Hydroxy-2-oxo-4-ureido-2,5-dihydro-1H-imidazole-5-carboxylate <=> (S)-Allantoin. 5-Hydroxy-2-oxo-4-ureido-2,5-dihydro-1H-imidazole-5-carboxylate <=> (S)-Allantoin + CO2 (R06604, EC 4.1.1.97). Catalysed by 2-oxo-4-hydroxy-4-carboxy-5-ureidoimidazoline decarboxylase: uraD (E8A73_001095).
(5) (S)-Allantoin <=> Allantoate. (S)-Allantoin + H2O <=> Allantoate (R02425, EC 3.5.2.5). Catalysed by allantoinase: allB (E8A73_001085).
(6) Allantoate <=> Urea. Allantoate + H2O <=> (S)-Ureidoglycolate + Urea (R02422, EC 3.5.3.4). Catalysed by allantoicase: alc (E8A73_001090).

Methylcitrate cycle (module M00982, partly present)
(1) Oxaloacetate + Propanoyl-CoA <=> 2-Methylcitrate. Reaction R00931. No gene is listed for this step.
(2) 2-Methylcitrate <=> 2-Methyl-trans-aconitate. Reaction R11263. No gene is listed for this step.
(3) 2-Methyl-trans-aconitate <=> (Z)-But-2-ene-1,2,3-tricarboxylate. Reaction R11264. No gene is listed for this step.
(4) (Z)-But-2-ene-1,2,3-tricarboxylate <=> (2S,3R)-3-Hydroxybutane-1,2,3-tricarboxylate. (2S,3R)-3-Hydroxybutane-1,2,3-tricarboxylate <=> (Z)-But-2-ene-1,2,3-tricarboxylate + H2O (R04425, EC 4.2.1.99). Catalysed by aconitate hydratase A / 2-methylisocitrate dehydratase: acnA.
(5) (2S,3R)-3-Hydroxybutane-1,2,3-tricarboxylate <=> Succinate. (2S,3R)-3-Hydroxybutane-1,2,3-tricarboxylate <=> Pyruvate + Succinate (R00409, EC 4.1.3.30). Catalysed by isocitrate/methylisocitrate lyase: aceA.
(6) Succinate <=> Fumarate. Reaction R02164 (sdhA, E8A73_020510, sdhB, E8A73_020505, E8A73_012745, E8A73_020515, E8A73_036065), as in step 8 of module M00009.
(7) Fumarate <=> (S)-Malate. Reaction R01082 (E8A73_029665, fumC), as in step 9 of module M00009.
(8) (S)-Malate <=> Oxaloacetate. Reaction R00342 (mdh), as in step 6 of module M00012.

Pantothenate biosynthesis, valine/L-aspartate => pantothenate (module M00119, partly present)
(1) L-Valine <=> 3-Methyl-2-oxobutanoic acid. L-Valine + 2-Oxoglutarate <=> 3-Methyl-2-oxobutanoic acid + L-Glutamate (R01214, EC 2.6.1.42). Catalysed by branched-chain amino acid aminotransferase: E8A73_009750, E8A73_010065.
(2) 3-Methyl-2-oxobutanoic acid <=> 2-Dehydropantoate. 5,10-Methylenetetrahydrofolate + 3-Methyl-2-oxobutanoic acid + H2O <=> Tetrahydrofolate + 2-Dehydropantoate (R01226, EC 2.1.2.11). Catalysed by 3-methyl-2-oxobutanoate hydroxymethyltransferase: panB (E8A73_019485).
(3) 2-Dehydropantoate <=> (R)-Pantoate. (R)-Pantoate + NADP+ <=> 2-Dehydropantoate + NADPH + H+ (R02472, EC 1.1.1.169). Catalysed by 2-dehydropantoate 2-reductase: E8A73_012060, E8A73_014940.
(4) New starting compound: L-Aspartate <=> beta-Alanine. Reaction R00489. No gene is listed for this step.
(5) (R)-Pantoate + beta-Alanine <=> Pantothenate. ATP + (R)-Pantoate + beta-Alanine <=> AMP + Diphosphate + Pantothenate (R02473, EC 6.3.2.1). Catalysed by pantoate--beta-alanine ligase: panC (E8A73_003165).

Semi-phosphorylative Entner-Doudoroff pathway, gluconate => glycerate-3P (module M00308, partly present)
(1) D-Gluconic acid <=> 2-Dehydro-3-deoxy-D-gluconate. Reaction R01538. No gene is listed for this step.
(2) 2-Dehydro-3-deoxy-D-gluconate <=> 2-Dehydro-3-deoxy-6-phospho-D-gluconate. ATP + 2-Dehydro-3-deoxy-D-gluconate <=> ADP + 2-Dehydro-3-deoxy-6-phospho-D-gluconate (R01541, EC 2.7.1.45). Catalysed by 2-dehydro-3-deoxygluconokinase: E8A73_005075.
(3) 2-Dehydro-3-deoxy-6-phospho-D-gluconate <=> D-Glyceraldehyde 3-phosphate + Pyruvate (R05605, EC 4.1.2.14). Catalysed by 2-dehydro-3-deoxyphosphogluconate aldolase / (4S)-4-hydroxy-2-oxoglutarate aldolase: eda (E8A73_005070).
(4) D-Glyceraldehyde 3-phosphate <=> 3-Phospho-D-glyceroyl phosphate. Reaction R01061 (gap), as in step 6 of module M00001.
(5) 3-Phospho-D-glyceroyl phosphate <=> 3-Phospho-D-glycerate. Reaction R01512 (E8A73_018850), as in step 7 of module M00001.

Molybdenum cofactor biosynthesis, GTP => molybdenum cofactor (module M00880, partly present)
(1) GTP <=> (8S)-3',8-Cyclo-7,8-dihydroguanosine 5'-triphosphate. GTP + S-Adenosyl-L-methionine + Reduced acceptor <=> (8S)-3',8-Cyclo-7,8-dihydroguanosine 5'-triphosphate + 5'-Deoxyadenosine + L-Methionine + Acceptor (R09394, EC 4.1.99.22). Catalysed by GTP 3',8-cyclase: moaA (E8A73_031995).
(2) (8S)-3',8-Cyclo-7,8-dihydroguanosine 5'-triphosphate <=> Precursor Z. Reaction R11372. No gene is listed for this step.
(3) Precursor Z <=> Molybdopterin. Precursor Z + 2 Thiocarboxy-[sulfur-carrier protein] <=> Molybdopterin + 2 Sulfur-carrier protein (R09395, EC 2.8.1.12). Catalysed by molybdopterin synthase catalytic subunit: E8A73_032005.
(4) Molybdopterin <=> Adenylated molybdopterin. ATP + Molybdopterin <=> Diphosphate + Adenylated molybdopterin (R09726, EC 2.7.7.75). Catalysed by molybdopterin adenylyltransferase: E8A73_032015.
(5) Adenylated molybdopterin <=> Molybdoenzyme molybdenum cofactor. Adenylated molybdopterin + Molybdate <=> Molybdoenzyme molybdenum cofactor + AMP + H2O (R09735, EC 2.10.1.1). Catalysed by molybdopterin molybdotransferase: E8A73_017130, E8A73_017135, E8A73_032010.

Guanine ribonucleotide degradation, GMP => Urate (module M00959, partly present)
(1) GMP <=> Guanosine. GMP + H2O <=> Guanosine + Orthophosphate (R01227, EC 3.1.3.5). Catalysed by 5'-nucleotidase: E8A73_012070; 5'/3'-nucleotidase: surE; 5'-nucleotidase / UDP-sugar diphosphatase: E8A73_023925.
(2) Guanosine <=> Guanine. Guanosine + Orthophosphate <=> Guanine + alpha-D-Ribose 1-phosphate (R02147, EC 2.4.2.1). Catalysed by purine-nucleoside phosphorylase: E8A73_047460; purine-nucleoside/S-methyl-5'-thioadenosine phosphorylase / adenosine deaminase: pgeF.
(3) Guanine <=> Xanthine. Guanine + H2O <=> Xanthine + Ammonia (R01676, EC 3.5.4.3). Catalysed by guanine deaminase: guaD (E8A73_005175), E8A73_025825.
(4) Xanthine <=> Urate. Reaction R02103 (E8A73_046960, E8A73_046965, E8A73_046955), as in step 7 of module M00958.

Spirilloxanthin biosynthesis, bacteria, lycopene => spirilloxanthin (module M01039, partly present)
(1) Lycopene <=> 1-Hydroxy-1,2-dihydrolycopene. Lycopene + H2O <=> 1-Hydroxy-1,2-dihydrolycopene (R07519, EC 4.2.1.131). Catalysed by carotenoid 1,2-hydratase: E8A73_015955.
(2) 1-Hydroxy-1,2-dihydrolycopene <=> 3,4-Dehydrorhodopin. 1-Hydroxy-1,2-dihydrolycopene + Acceptor <=> 3,4-Dehydrorhodopin + Reduced acceptor (R07520, EC 1.3.99.27). Catalysed by 1-hydroxycarotenoid 3,4-desaturase: crtI (E8A73_015950).
(3) 3,4-Dehydrorhodopin <=> Anhydrorhodovibrin. Reaction R07521. No gene is listed for this step.
(4) Anhydrorhodovibrin <=> Rhodovibrin. Anhydrorhodovibrin + H2O <=> Rhodovibrin (R07522, EC 4.2.1.131). Catalysed by carotenoid 1,2-hydratase: E8A73_015955.
(5) Rhodovibrin <=> Hydroxyspirilloxanthin (R07523, EC 1.3.99.27). Catalysed by 1-hydroxycarotenoid 3,4-desaturase: crtI.
(6) Hydroxyspirilloxanthin <=> Spirilloxanthin. Reaction R07524. No gene is listed for this step.

Polyamine biosynthesis, arginine => agmatine => putrescine => spermidine (module M00133, partly present)
(1) L-Arginine <=> Agmatine. L-Arginine <=> Agmatine + CO2 (R00566, EC 4.1.1.19). Catalysed by arginine decarboxylase: speA (E8A73_022985).
(2) Agmatine <=> Putrescine. Reaction R01157. No gene is listed for this step.
(3) New starting compound: S-Adenosyl-L-methionine <=> S-Adenosylmethioninamine. S-Adenosyl-L-methionine + H+ <=> S-Adenosylmethioninamine + CO2 (R00178, EC 4.1.1.50). Catalysed by S-adenosylmethionine decarboxylase: E8A73_024340.
(4) S-Adenosylmethioninamine + Putrescine <=> Spermidine. S-Adenosylmethioninamine + Putrescine <=> 5'-Methylthioadenosine + Spermidine (R01920, EC 2.5.1.16). Catalysed by spermidine synthase: E8A73_001840, E8A73_003315.

Histidine degradation, histidine => N-formiminoglutamate => glutamate (module M00045, partly present)
(1) L-Histidine <=> Urocanate. L-Histidine <=> Urocanate + Ammonia (R01168, EC 4.3.1.3). Catalysed by histidine ammonia-lyase: hutH (E8A73_004520).
(2) Urocanate <=> 4-Imidazolone-5-propanoate. 4-Imidazolone-5-propanoate <=> Urocanate + H2O (R02914, EC 4.2.1.49). Catalysed by urocanate hydratase: hutU (E8A73_012145).
(3) 4-Imidazolone-5-propanoate <=> N-Formimino-L-glutamate. 4-Imidazolone-5-propanoate + H2O <=> N-Formimino-L-glutamate (R02288, EC 3.5.2.7). Catalysed by imidazolonepropionase: hutI (E8A73_001655).
(4) N-Formimino-L-glutamate <=> N-Formyl-L-glutamate. Reaction R02286. No gene is listed for this step.
(5) N-Formyl-L-glutamate <=> L-Glutamate. Reaction R00525. No gene is listed for this step.

Propanoyl-CoA metabolism, propanoyl-CoA => succinyl-CoA (module M00741, partly present)
(1) Propanoyl-CoA <=> (S)-Methylmalonyl-CoA. ATP + Propanoyl-CoA + HCO3- <=> ADP + Orthophosphate + (S)-Methylmalonyl-CoA (R01859, EC 6.4.1.3). Catalysed by propionyl-CoA carboxylase beta subunit: E8A73_018390.
(2) (S)-Methylmalonyl-CoA <=> (R)-Methylmalonyl-CoA. (R)-Methylmalonyl-CoA <=> (S)-Methylmalonyl-CoA (R02765, EC 5.1.99.1). Catalysed by methylmalonyl-CoA/ethylmalonyl-CoA epimerase: mce (E8A73_012215).
(3) (R)-Methylmalonyl-CoA <=> Succinyl-CoA (R00833, EC 5.4.99.2). Catalysed by methylmalonyl-CoA mutase, N-terminal domain: E8A73_010510, E8A73_035670; methylmalonyl-CoA mutase, C-terminal domain: E8A73_005910.

Assimilatory sulfate reduction, sulfate => H2S (module M00176, partly present)
(1) Sulfate <=> Adenylyl sulfate. ATP + Sulfate <=> Diphosphate + Adenylyl sulfate (R00529, EC 2.7.7.4). Catalysed by bifunctional enzyme CysN/CysC: cysN (E8A73_016795); sulfate adenylyltransferase subunit 2: cysD (E8A73_016790); sulfate adenylyltransferase: cysC (E8A73_024130).
(2) Adenylyl sulfate <=> 3'-Phosphoadenylyl sulfate. ATP + Adenylyl sulfate <=> ADP + 3'-Phosphoadenylyl sulfate (R00509, EC 2.7.1.25). Catalysed by adenylylsulfate kinase: E8A73_019685; bifunctional enzyme CysN/CysC: cysN; 3'-phosphoadenosine 5'-phosphosulfate synthase: cysC.
(3) 3'-Phosphoadenylyl sulfate <=> Sulfite. Thioredoxin + 3'-Phosphoadenylyl sulfate <=> Thioredoxin disulfide + Sulfite + Adenosine 3',5'-bisphosphate (R02021, EC 1.8.4.8). Catalysed by phosphoadenosine phosphosulfate reductase: E8A73_012630.
(4) Sulfite <=> Hydrogen sulfide. Reaction R00858 or R00859. No gene is listed for this step.

dTDP-L-Rha biosynthesis, Glc-1P => dTDP-L-Rha (module M00793, partly present)
(1) D-Glucose 1-phosphate <=> dTDP-glucose. dTTP + D-Glucose 1-phosphate <=> Diphosphate + dTDP-glucose (R02328, EC 2.7.7.24). Catalysed by glucose-1-phosphate thymidylyltransferase: E8A73_021905.
(2) dTDP-glucose <=> dTDP-4-oxo-6-deoxy-D-glucose. Reaction R06513. No gene is listed for this step.
(3) dTDP-4-oxo-6-deoxy-D-glucose <=> dTDP-4-dehydro-beta-L-rhamnose (R06514, EC 5.1.3.13). Catalysed by dTDP-4-dehydrorhamnose 3,5-epimerase: E8A73_015465.
(4) dTDP-4-dehydro-beta-L-rhamnose <=> dTDP-L-rhamnose. dTDP-L-rhamnose + NADP+ <=> dTDP-4-dehydro-beta-L-rhamnose + NADPH + H+ (R02777, EC 1.1.1.133). Catalysed by dTDP-4-dehydrorhamnose reductase: E8A73_041370.

Arginine succinyltransferase pathway, arginine => glutamate (module M00879, partly present)
(1) L-Arginine <=> N2-Succinyl-L-arginine. Succinyl-CoA + L-Arginine <=> CoA + N2-Succinyl-L-arginine (R00832, EC 2.3.1.109). Catalysed by arginine N-succinyltransferase: E8A73_005995.
(2) N2-Succinyl-L-arginine <=> N2-Succinyl-L-ornithine. N2-Succinyl-L-arginine + 2 H2O <=> N2-Succinyl-L-ornithine + CO2 + 2 Ammonia (R04189, EC 3.5.3.23). Catalysed by succinylarginine dihydrolase: astB (E8A73_046630).
(3) N2-Succinyl-L-ornithine <=> N-Succinyl-L-glutamate 5-semialdehyde. Reaction R04217. No gene is listed for this step.
(4) N-Succinyl-L-glutamate 5-semialdehyde <=> N-Succinyl-L-glutamate. N-Succinyl-L-glutamate 5-semialdehyde + NAD+ + H2O <=> N-Succinyl-L-glutamate + NADH + H+ (R05049, EC 1.2.1.71). Catalysed by succinylglutamic semialdehyde dehydrogenase: E8A73_022710.
(5) N-Succinyl-L-glutamate <=> L-Glutamate. Reaction R00411. No gene is listed for this step.

GDP-DDmanHep biosynthesis, sedoheptulose-7P => GDP-DDmanHep (module M01028, partly present)
(1) Sedoheptulose 7-phosphate <=> D-glycero-alpha-D-manno-Heptose 7-phosphate (R09769, EC 5.3.1.28). Catalysed by D-sedoheptulose 7-phosphate isomerase: E8A73_034150.
(2) D-glycero-alpha-D-manno-Heptose 7-phosphate <=> D-glycero-alpha-D-manno-Heptose 1,7-bisphosphate. D-glycero-alpha-D-manno-Heptose 7-phosphate + ATP <=> D-glycero-alpha-D-manno-Heptose 1,7-bisphosphate + ADP (R09770, EC 2.7.1.168). Catalysed by D-glycero-alpha-D-manno-heptose-7-phosphate kinase: E8A73_015170, E8A73_034250.
(3) D-glycero-alpha-D-manno-Heptose 1,7-bisphosphate <=> D-glycero-alpha-D-manno-Heptose 1-phosphate. D-glycero-alpha-D-manno-Heptose 1,7-bisphosphate + H2O <=> D-glycero-alpha-D-manno-Heptose 1-phosphate + Orthophosphate (R09771, EC 3.1.3.83). Catalysed by D-glycero-D-manno-heptose 1,7-bisphosphate phosphatase: E8A73_034145.
(4) D-glycero-alpha-D-manno-Heptose 1-phosphate <=> GDP-D-glycero-alpha-D-manno-heptose. Reaction R09772. No gene is listed for this step.
